Cardiolipin Biosynthesis CL(10:0/15:1(9Z)/20:1(11Z)/27:0) (PW005131)

Organism: Saccharomyces cerevisiae S288C
Source: YMDB

Proteins:
Probable 1-acyl-sn-glycerol-3-phosphate acyltransferase (SLC1, YDL052C, P33333); Glycerol-3-phosphate O-acyltransferase 1 (GPT1, YBL011W, P32784); Glycerol-3-phosphate O-acyltransferase 2 (GPT2, YKR067W, P36148); Lysophospholipid acyltransferase (ALE1, YOR175C, Q08548); CDP-diacylglycerol--glycerol-3-phosphate 3-phosphatidyltransferase (PGS1, YCL004W, P25578); Phosphatidate cytidylyltransferase (CDS1, YBR029C, P38221); Cardiolipin synthase (CRD1, YDL142C, Q07560); Lipase 5 (TGL5, YOR081C, Q12043); Lipase 4 (TGL4, YKR089C, P36165); Phosphatidylglycerophosphatase GEP4, mitochondrial (GEP4, YHR100C, P38812); Taz1p (N1NWI7); Cld1p (N1P9W4); Mitochondrial distribution and morphology protein 35 (MDM35, YKL053C-A, O60200); Mitochondrial distribution and morphology protein 10 (MDM10, YAL010C, P18409); Maintenance of mitochondrial morphology protein 1 (MMM1, YLL006W, P41800); Mitochondrial distribution and morphology protein 34 (MDM34, YGL219C, P53083); Phosphatidate cytidylyltransferase, mitochondrial (TAM41, YGR046W, P53230); Protein UPS1, mitochondrial (UPS1, YLR193C, Q05776); Lysophosphatidic acid:oleoyl-CoA acyltransferase 1 (LOA1, YPR139C, Q06508); Mitochondrial distribution and morphology protein 12 (MDM12, YOL009C, Q92328)

Metabolites:
Coenzyme A; Glycerol 3-phosphate; Pyrophosphate; LPA(16:0/0:0); Cytidine triphosphate; Palmityl-CoA; Dihydroxyacetone phosphate; Cytidine monophosphate; NADPH; NADP; hexadec-2-enoyl-CoA; palmitoyl-CoA; hydron; water; phosphate; PA(16:0/16:1(9Z)); CL(10:0/15:1(9Z)/20:1(11Z)/27:0); 1-MLCL(0:0/16:0/16:0/16:0); 2-MLCL(10:0/15:1(9Z)/20:1(11Z)/0:0); CDP-DG(10:0/15:1(9Z)); CDP-DG(20:1(11Z)/27:0); PA(10:0/15:1(9Z)); PGP(16:0/16:0); PG(16:0/16:0); Glycerone phosphate

Reactions of these enzymes among the pathway's metabolites:
1. PA(10:0/15:1(9Z)) + Hydrogen Ion + Cytidine triphosphate => Pyrophosphate + CDP-DG(10:0/15:1(9Z)); enzyme: Phosphatidate cytidylyltransferase (CDS1), Phosphatidate cytidylyltransferase, mitochondrial (TAM41)
2. CDP-DG(10:0/15:1(9Z)) + Glycerol 3-phosphate => PGP(16:0/16:0) + Hydrogen Ion + Cytidine monophosphate; enzyme: CDP-diacylglycerol--glycerol-3-phosphate 3-phosphatidyltransferase (PGS1)
3. PGP(16:0/16:0) + water => phosphate + PG(16:0/16:0); enzyme: Phosphatidylglycerophosphatase GEP4, mitochondrial (GEP4)
4. PG(16:0/16:0) + CDP-DG(20:1(11Z)/27:0) => Cytidine monophosphate + Hydrogen Ion + CL(10:0/15:1(9Z)/20:1(11Z)/27:0); enzyme: Cardiolipin synthase (CRD1)
5. CL(10:0/15:1(9Z)/20:1(11Z)/27:0) => 1-MLCL(0:0/16:0/16:0/16:0); enzyme: Cld1p (N1P9W4)
6. 2-MLCL(10:0/15:1(9Z)/20:1(11Z)/0:0) => CL(10:0/15:1(9Z)/20:1(11Z)/27:0); enzyme: Taz1p (N1NWI7)